One subsystem of GCA_013304445.1 (dienerlab/2026_strain_course), a genome-scale metabolic model of an organism or community that the file does not name: 38 reactions and 6 genes.

1. NAD+ phosphohydrolase, EC 3.6.1.23, 3.6.1.9
   H2O + NAD => 2 H+ + AMP + Nicotinamide ribonucleotide  (cytosol)
   Genes: JAAITA010000005_1_78
   KEGG R00103; MetaNetX MNXR101861

2. ATP:2'-deoxy-5-hydroxymethylcytidine-5'-diphosphate phosphotransferase, EC 2.7.4.6
   ATP + 2'-Deoxy-5-hydroxymethylcytidine-5'-diphosphate <=> ADP + 2'-Deoxy-5-hydroxymethylcytidine-5'-triphosphate  (cytosol)
   Genes: JAAITA010000003_1_140
   KEGG R00139; MetaNetX MNXR106405

3. ATP:5-hydroxymethyldeoxycytidylate phosphotransferase, EC 2.7.4.12, 2.7.4.13, 2.7.4.9
   ADP + 2'-Deoxy-5-hydroxymethylcytidine-5'-diphosphate <=> H+ + ATP + 5-Hydroxymethyldeoxycytidylate  (cytosol)
   KEGG R00140; MetaNetX MNXR106406

4. ATP:UDP phosphotransferase, EC 2.7.4.6
   ATP + UDP <=> ADP + UTP  (cytosol)
   Genes: JAAITA010000003_1_140
   KEGG R00156; MetaNetX MNXR101935

5. Uridine triphosphate pyrophosphohydrolase, EC 3.6.1.23, 3.6.1.9
   H2O + UTP => PPi + 2 H+ + UMP  (cytosol)
   Genes: JAAITA010000005_1_78
   KEGG R00662; MetaNetX MNXR102055

6. Anaerobic Uridine desoxribonucleotide-triphosphate reductase, EC 1.1.98.6
   H+ + Formate + UTP => H2O + CO2 + dUTP  (cytosol)
   Genes: JAAITA010000003_1_219

7. dUTP nucleotidohydrolase, EC 3.6.1.23, 3.6.1.9
   H2O + dUTP => PPi + 2 H+ + dUMP  (cytosol)
   Genes: JAAITA010000005_1_78
   KEGG R02100; MetaNetX MNXR97822

8. ATP:dUMP phosphotransferase, EC 2.7.4.12, 2.7.4.13, 2.7.4.9
   H+ + ATP + dUMP <=> ADP + dUDP  (cytosol)
   KEGG R02098; MetaNetX MNXR105160

9. ATP:dUDP phosphotransferase, EC 2.7.4.6
   ATP + dUDP <=> ADP + dUTP  (cytosol)
   Genes: JAAITA010000003_1_140
   KEGG R02331; MetaNetX MNXR101938

10. 5,10-Methylenetetrahydrofolate:dUMP C-methyltransferase, EC 2.1.1.45
   5-10-Methylenetetrahydrofolate + dUMP => Dihydrofolate + dTMP  (cytosol)
   Genes: JAAITA010000004_1_139
   KEGG R02101; MetaNetX MNXR104889

11. ATP:dTMP phosphotransferase, EC 2.7.4.12, 2.7.4.13, 2.7.4.9
   H+ + ATP + dTMP <=> ADP + dTDP  (cytosol)
   KEGG R02094; MetaNetX MNXR97804

12. ATP:dTDP phosphotransferase, EC 2.7.4.6
   ATP + dTDP <=> ADP + TTP  (cytosol)
   Genes: JAAITA010000003_1_140
   KEGG R02093; MetaNetX MNXR101937

13. TMDSf, EC 2.1.1.45
   5-10-Methylenetetrahydrofolate + dUMP + FMNH2 <=> H+ + FMN + Tetrahydrofolate + dTMP  (cytosol)
   Genes: JAAITA010000004_1_139

14. FAD nucleotidohydrolase, EC 3.6.1.23, 3.6.1.9
   H2O + FAD => 2 H+ + AMP + FMN  (cytosol)
   Genes: JAAITA010000005_1_78
   KEGG R00160; MetaNetX MNXR99209

15. UDP-glucose glucophosphohydrolase, EC 3.6.1.23, 3.6.1.9
   H2O + UDP-glucose => 2 H+ + UMP + Glucose-1-phosphate  (cytosol)
   Genes: JAAITA010000005_1_78
   MetaNetX MNXR105070

16. ATP:GDP phosphotransferase, EC 2.7.4.6
   ATP + GDP <=> ADP + GTP  (cytosol)
   Genes: JAAITA010000003_1_140
   KEGG R00330; MetaNetX MNXR96119

17. ATP:nucleoside-diphosphate phosphotransferase, EC 2.7.4.6
   ATP + NDP <=> ADP + NTP  (cytosol)
   Genes: JAAITA010000003_1_140
   KEGG R00331; MetaNetX MNXR106478

18. GTP diphosphohydrolase (diphosphate-forming), EC 3.6.1.23, 3.6.1.9
   H2O + GTP => PPi + 2 H+ + GMP  (cytosol)
   Genes: JAAITA010000005_1_78
   KEGG R00426; MetaNetX MNXR102052

19. 3'-phosphoadenylyl-sulfate sulfohydrolase, EC 3.6.1.23, 3.6.1.9
   H2O + 3-phosphoadenylylsulfate => 2 H+ + Adenosine 3-5-bisphosphate + Sulfate  (cytosol)
   Genes: JAAITA010000005_1_78
   KEGG R00507; MetaNetX MNXR102378

20. ATP:CDP phosphotransferase, EC 2.7.4.6
   ATP + CDP <=> ADP + CTP  (cytosol)
   Genes: JAAITA010000003_1_140
   KEGG R00570; MetaNetX MNXR101936

21. Anaerobic Cytosine desoxribonucleotide-triphosphate reductase, EC 1.1.98.6
   H+ + Formate + CTP => H2O + CO2 + dCTP  (cytosol)
   Genes: JAAITA010000003_1_219

22. ATP:dCDP phosphotransferase, EC 2.7.4.6
   ATP + dCDP <=> ADP + dCTP  (cytosol)
   Genes: JAAITA010000003_1_140
   KEGG R02326; MetaNetX MNXR101939

23. ATP:IDP phosphotransferase, EC 2.7.4.6
   ATP + IDP <=> ADP + ITP  (cytosol)
   Genes: JAAITA010000003_1_140
   KEGG R00722; MetaNetX MNXR101941

24. Inosine 5'-triphosphate pyrophosphohydrolase, EC 3.6.1.23, 3.6.1.9
   H2O + ITP => PPi + 2 H+ + IMP  (cytosol)
   Genes: JAAITA010000005_1_78
   KEGG R00720; MetaNetX MNXR102056

25. ATP:dADP phosphotransferase, EC 2.7.4.6
   ATP + dADP <=> ADP + dATP  (cytosol)
   Genes: JAAITA010000003_1_140
   KEGG R01137; MetaNetX MNXR101940

26. XTP pyrophosphohydrolase, EC 3.6.1.23, 3.6.1.9
   H2O + XTP => PPi + 2 H+ + XMP  (cytosol)
   Genes: JAAITA010000005_1_78
   KEGG R02720; MetaNetX MNXR102051

27. Deamino-NAD+ nucleotidohydrolase, EC 3.6.1.23, 3.6.1.9
   H2O + Deamido-NAD => 2 H+ + AMP + Nicotinate ribonucleotide  (cytosol)
   Genes: JAAITA010000005_1_78
   KEGG R03004; MetaNetX MNXR97624

28. Dephospho-CoA nucleotidohydrolase, EC 3.6.1.23, 3.6.1.9
   H2O + Dephospho-CoA => 2 H+ + AMP + Phosphopantetheine  (cytosol)
   Genes: JAAITA010000005_1_78
   KEGG R03036; MetaNetX MNXR97763

29. ATP:dIDP phosphotransferase, EC 2.7.4.6
   ATP + dIDP <=> ADP + dITP  (cytosol)
   Genes: JAAITA010000003_1_140
   KEGG R03530; MetaNetX MNXR101934

30. 2'-Deoxyinosine-5'-triphosphate pyrophosphohydrolase, EC 3.6.1.23, 3.6.1.9
   H2O + dITP => PPi + 2 H+ + dIMP  (cytosol)
   Genes: JAAITA010000005_1_78
   KEGG R03531; MetaNetX MNXR102050

31. Dinucleotide nucleotidohydrolase, EC 3.6.1.23, 3.6.1.9
   H2O + Dinucleotide => 2 Mononucleotide  (cytosol)
   Genes: JAAITA010000005_1_78
   KEGG R00056; MetaNetX MNXR106363

32. ATP:deoxynucleoside-phosphate phosphotransferase, EC 2.7.4.25, 2.7.4.14, 2.7.4.13
   ATP + Deoxynucleoside phosphate <=> ADP + Deoxynucleoside diphosphate  (cytosol)
   Genes: JAAITA010000008_1_85

33. inosine triphosphate pyrophosphatase, EC 3.6.1.23, 3.6.1.9
   H2O + 6-Thioinosine-5'-triphosphate => PPi + H+ + 6-Thioinosine 5'-monophosphate  (cytosol)
   Genes: JAAITA010000005_1_78
   KEGG R08243; MetaNetX MNXR111800

34. Anaerobic Adenosine desoxribonucleotide-triphosphate reductase, EC 1.1.98.6
   H+ + ATP + Formate => H2O + CO2 + dATP  (cytosol)
   Genes: JAAITA010000003_1_219

35. Anaerobic Guanine desoxribonucleotide-triphosphate reductase, EC 1.1.98.6
   H+ + Formate + GTP => H2O + CO2 + dGTP  (cytosol)
   Genes: JAAITA010000003_1_219

36. 2'-Deoxyguanosine 5'-triphosphate diphosphohydrolase, EC 3.6.1.23, 3.6.1.9
   H2O + dGTP => PPi + 2 H+ + dGMP  (cytosol)
   Genes: JAAITA010000005_1_78
   KEGG R01855; MetaNetX MNXR102049

37. ATP:(d)GMP phosphotransferase, EC 2.7.4.8
   H+ + ATP + dGMP <=> ADP + dGDP  (cytosol)
   Genes: JAAITA010000021_1_39
   KEGG R02090; MetaNetX MNXR97320

38. ATP:dGDP phosphotransferase, EC 2.7.4.6
   ATP + dGDP <=> ADP + dGTP  (cytosol)
   Genes: JAAITA010000003_1_140
   KEGG R01857; MetaNetX MNXR96118

Subsystem: pyrimidine deoxyribonucleotides de novo biosynthesis II